One subsystem of ModelinRefCondition_1pyr5c_c (bgoli/cbmpy-dev), a genome-scale metabolic model of an organism or community that the file does not name: 19 reactions.
The model file names no subsystems; reactions are grouped by the subsystem or pathway that their identifiers have in BiGG, VMH, KEGG or MetaCyc, so a group may be only a fragment of its pathway.

- ATP + L-Serine + tRNA(Ser) => Diphosphate + AMP + L-Seryl-tRNA(Ser) in the cytosol. Seryl-tRNA synthetase (EC 6.1.1.11), no gene assigned.
- ATP + L-Threonine + tRNA(Thr) => Diphosphate + AMP + L-Threonyl-tRNA(Thr) in the cytosol. Threonyl-tRNA synthetase (EC 6.1.1.3), no gene assigned.
- ATP + L-Proline + tRNA(Pro) => Diphosphate + AMP + L-Prolyl-tRNA(Pro) in the cytosol. Prolyl-tRNA synthetase (EC 6.1.1.15), no gene assigned.
- ATP + L-Tryptophan + tRNA(Trp) => Diphosphate + AMP + L-Tryptophanyl-tRNA(Trp) in the cytosol. Tryptophanyl-tRNA synthetase (EC 6.1.1.2), no gene assigned.
- ATP + L-Aspartate + tRNA(Asp) => Diphosphate + AMP + L-Aspartyl-tRNA(Asp) in the cytosol. Aspartyl-tRNA synthetase (EC 6.1.1.12, 6.1.1.23), no gene assigned.
- ATP + L-Alanine + tRNA(Ala) => Diphosphate + AMP + L-Alanyl-tRNA(Ala) in the cytosol. Alanyl-tRNA synthetase (EC 6.1.1.7), no gene assigned.
- ATP + L-Asparagine + tRNA(Asn) => Diphosphate + AMP + L-Asparaginyl-tRNA(Asn) in the cytosol. Asparaginyl-tRNA synthetase (EC 6.1.1.22), no gene assigned.
- ATP + L-Arginine + tRNA(Arg) => Diphosphate + AMP + L-Arginyl-tRNA(Arg) in the cytosol. Arginyl-tRNA synthetase (EC 6.1.1.19), no gene assigned.
- ATP + L-Lysine + tRNA(Lys) => Diphosphate + AMP + L-Lysine-tRNA (Lys) in the cytosol. Lysyl-tRNA synthetase (EC 6.1.1.6), no gene assigned.
- ATP + L-Isoleucine + tRNA(Ile) => Diphosphate + AMP + L-Isoleucyl-tRNA(Ile) in the cytosol. Isoleucyl-tRNA synthetase (EC 6.1.1.5), no gene assigned.
- ATP + L-Leucine + tRNA(Leu) => Diphosphate + AMP + L-Leucyl-tRNA(Leu) in the cytosol. Leucyl-tRNA synthetase (EC 6.1.1.4), no gene assigned.
- ATP + Glycine + tRNA(Gly) => Diphosphate + AMP + Glycyl-tRNA(Gly) in the cytosol. Glycyl-tRNA synthetase (EC 6.1.1.14), no gene assigned.
- ATP + L-Histidine + tRNA(His) => Diphosphate + AMP + L-Histidyl-tRNA(His) in the cytosol. Histidyl-tRNA synthetase (EC 6.1.1.21), no gene assigned.
- ATP + L-Cysteine + tRNA(Cys) => Diphosphate + AMP + L-Cysteinyl-tRNA(Cys) in the cytosol. Cysteinyl-tRNA synthetase (EC 6.1.1.15, 6.1.1.16), no gene assigned.
- ATP + L-Methionine + tRNA(Met) => Diphosphate + AMP + L-Methionyl-tRNA (Met) in the cytosol. Methionyl-tRNA synthetase (EC 6.1.1.10), no gene assigned.
- 10-Formyltetrahydrofolate + L-Methionyl-tRNA (Met) => H+ + 5,6,7,8-Tetrahydrofolate + N-Formylmethionyl-tRNA in the cytosol. Methionyl-tRNA formyltransferase (EC 2.1.2.9), no gene assigned.
- ATP + L-Tyrosine + tRNA(Tyr) => Diphosphate + AMP + L-Tyrosyl-tRNA(Tyr) in the cytosol. tyrosyl-tRNA synthetase (EC 6.1.1.1), no gene assigned.
- ATP + L-Valine + tRNA(Val) => Diphosphate + AMP + L-Valyl-tRNA(Val) in the cytosol. Valyl-tRNA synthetase (EC 6.1.1.9), no gene assigned.
- ATP + L-Phenylalanine + tRNA(Phe) <=> Diphosphate + AMP + L-Phenylalanyl-tRNA(Phe) in the cytosol. Phenylalanyl-tRNA synthetase (EC 6.1.1.20), no gene assigned.

Subsystem: tRNA charging